1009464.3 (emmamglass/PATHGENN): Fatty acid biosynthesis
Organism: Gardnerella vaginalis HMP9231
34 reactions and 6 genes.
The model file names no subsystems; reactions are grouped by the subsystem or pathway that their identifiers have in BiGG, VMH, KEGG or MetaCyc, so a group may be only a fragment of its pathway.
The model names genes by KEGG entries, such as gvh:HMPREF9231_0305. These are probably homologs, not this organism's own genes.

1. 3-Oxo-Dodecanoyl-[Acyl-Carrier Protein] Reductase (rxn38489_c), EC 1.1.1.100, 2.3.1.85, 2.3.1.86
   D-3-Hydroxydodecanoyl-[acp] + NADP ⇌ 3-oxododecanoyl-acp + NADPH  (cytosol)
   Genes: gvh:HMPREF9231_0305 or gvh:HMPREF9231_0565

2. 3-oxo-dodecanoyl-[acyl-carrier protein] synthase (rxn38487_c), EC 2.3.1.179, 2.3.1.180, 2.3.1.41
   Decanoyl-ACP + Malonyl-acyl-carrierprotein- ⇌ CO2 + 3-oxododecanoyl-acp + ACP  (cytosol)
   Genes: gvh:HMPREF9231_0305

3. 3-oxoacyl-[acyl-carrier-protein] synthase (rxn31276_c), EC 2.3.1.179, 2.3.1.180, 2.3.1.41
   Myristoyl-ACP + Malonyl-acyl-carrierprotein- ⇌ 3-oxohexadecanoyl-acp + ACP + CO2  (cytosol)
   Genes: gvh:HMPREF9231_0305

4. (3R)-3-Hydroxypalmitoyl-[acyl-carrier-protein]:NADP+ oxidoreductase (rxn31257_c), EC 1.1.1.100, 2.3.1.85, 2.3.1.86
   R-3-hydroxypalmitoyl-acyl-carrierprotein- + NADP + 2 H+ ⇌ NADPH + 3-oxohexadecanoyl-acp  (cytosol)
   Genes: gvh:HMPREF9231_0305 or gvh:HMPREF9231_0565

5. Acetoacetyl-[Acyl-Carrier Protein] Synthase (rxn37965_c), EC 2.3.1.179, 2.3.1.180, 2.3.1.41
   Acetyl-ACP + Malonyl-acyl-carrierprotein- ⇌ Acetoacetyl-ACP + CO2 + ACP  (cytosol)
   Genes: gvh:HMPREF9231_0305

6. (3R)-3-Hydroxybutanoyl-[acyl-carrier protein]:NADP+ oxidoreductase (rxn31254_c), EC 1.1.1.100, 2.3.1.85, 2.3.1.86
   (R)-3-Hydroxybutanoyl-[acyl-carrier protein] + NADP ⇌ NADPH + Acetoacetyl-ACP  (cytosol)
   Genes: gvh:HMPREF9231_0305 or gvh:HMPREF9231_0565

7. 3-Oxoacyl-[Acyl-Carrier-Protein] Synthase Homolog (rxn30096_c), EC 2.3.1.-, 2.3.1.179, 2.3.1.41
   hexadecanoyl-acp + H+ + Malonyl-acyl-carrierprotein- ⇌ 3-Oxostearoyl-[acp] + CO2 + ACP  (cytosol)
   Genes: gvh:HMPREF9231_0305

8. Beta-Ketoacyl-Acp Synthetase (rxn38490_c), EC 2.3.1.179, 2.3.1.180, 2.3.1.41
   Dodecanoyl-ACP + Malonyl-acyl-carrierprotein- ⇌ CO2 + 3-oxotetradecanoyl-acp + ACP  (cytosol)
   Genes: gvh:HMPREF9231_0305

9. 3-Oxo-Meristoyl-[Acyl-Carrier Protein] Reductase (rxn38492_c), EC 1.1.1.100, 2.3.1.85, 2.3.1.86
   HMA + NADP ⇌ 3-oxotetradecanoyl-acp + NADPH  (cytosol)
   Genes: gvh:HMPREF9231_0305 or gvh:HMPREF9231_0565

10. FabD (rxn30156_c), EC 2.3.1.39, 2.3.1.85, 2.3.1.86
   Malonyl-CoA + H+ + ACP ⇌ CoA + Malonyl-acyl-carrierprotein-  (cytosol)
   Genes: gvh:HMPREF9231_0305

11. 3-oxo-decanoyl-[acyl-carrier protein] synthase (rxn38486_c), EC 2.3.1.179, 2.3.1.180, 2.3.1.41
   Octanoyl-ACP + Malonyl-acyl-carrierprotein- ⇌ 3-oxodecanoyl-acp + CO2 + ACP  (cytosol)
   Genes: gvh:HMPREF9231_0305

12. (3R)-3-Hydroxydecanoyl-[acyl-carrier-protein]:NADP+ oxidoreductase (rxn31255_c), EC 1.1.1.100, 2.3.1.85, 2.3.1.86
   (R)-3-Hydroxydecanoyl-[acyl-carrier protein] + NADP ⇌ NADPH + H+ + 3-oxodecanoyl-acp  (cytosol)
   Genes: gvh:HMPREF9231_0305 or gvh:HMPREF9231_0565

13. 3-oxoacyl-[acyl-carrier-protein] synthase III, beta-ketoacyl-ACP synthase III / 3-ketoacyl-acyl carrier protein synthase III (KAS III) (rxn31225_c), EC 2.3.1.179, 2.3.1.180, 2.3.1.38
   Acetyl-CoA + ACP ⇌ CoA + Acetyl-ACP  (cytosol)
   Genes: gvh:HMPREF9231_0305

14. 3-oxo-hexanoyl-[acyl-carrier protein] synthase (rxn38482_c), EC 2.3.1.179, 2.3.1.180, 2.3.1.41
   Butyryl-ACP + Malonyl-acyl-carrierprotein- ⇌ 3-Oxohexanoyl-[acp] + CO2 + ACP  (cytosol)
   Genes: gvh:HMPREF9231_0305

15. 3-Hydroxyhexanoyl-[Acyl-Carrier Protein] Reductase (rxn38484_c), EC 1.1.1.100, 2.3.1.85, 2.3.1.86
   NADP + D-3-Hydroxyhexanoyl-[acp] ⇌ NADPH + 3-Oxohexanoyl-[acp]  (cytosol)
   Genes: gvh:HMPREF9231_0305 or gvh:HMPREF9231_0565

16. 3-oxo-octanoyl-[acyl-carrier protein] synthase (rxn38485_c), EC 2.3.1.179, 2.3.1.180, 2.3.1.41
   H+ + Hexanoyl-ACP + Malonyl-acyl-carrierprotein- ⇌ CO2 + 3-oxooctanoyl-acp + ACP  (cytosol)
   Genes: gvh:HMPREF9231_0305

17. (3R)-3-Hydroxyoctanoyl-[acyl-carrier-protein]:NADP+ oxidoreductase (rxn31256_c), EC 1.1.1.100, 2.3.1.85, 2.3.1.86
   (R)-3-Hydroxyoctanoyl-[acyl-carrier protein] + NADP ⇌ 3-oxooctanoyl-acp + NADPH + H+  (cytosol)
   Genes: gvh:HMPREF9231_0305 or gvh:HMPREF9231_0565

18. Oleoyl-[Acyl-Carrier-Protein] Hydrolase (rxn31328_c), EC 2.3.1.85, 3.1.2.14
   H2O + hexadecanoyl-acp ⇌ Palmitate + ACP  (cytosol)

19. Acyl-Coenzyme A Ligase (rxn37337_c), EC 6.2.1.3
   Palmitate + ATP + CoA → Palmitoyl-CoA + PPi + AMP + H+  (cytosol)
   Genes: gvh:HMPREF9231_0620 or gvh:HMPREF9231_0834 or gvh:HMPREF9231_0766

20. Trans Dodec-2-Enoyl-[Acp] Reductase (rxn25749_c), EC 1.3.1.9, 2.3.1.86
   NAD + Dodecanoyl-ACP ⇌ NADH + (2E)-Dodecenoyl-[acp] + 2 H+  (cytosol)
   Genes: gvh:HMPREF9231_0305

21. Fatty-Acid Synthase (rxn31325_c), EC 2.3.1.85, 2.3.1.86, 4.2.1.58
   D-3-Hydroxydodecanoyl-[acp] ⇌ H2O + (2E)-Dodecenoyl-[acp]  (cytosol)
   Genes: gvh:HMPREF9231_0305

22. 2enoyl-acp reductase (c10:0) (rxn31272_c), EC 1.3.1.9, 2.3.1.86
   Decanoyl-ACP + NAD ⇌ (2E)-Decenoyl-[acp] + NADH + 2 H+  (cytosol)
   Genes: gvh:HMPREF9231_0305

23. Fatty-Acid Synthase (rxn31324_c), EC 2.3.1.85, 2.3.1.86, 4.2.1.58
   (R)-3-Hydroxydecanoyl-[acyl-carrier protein] ⇌ H2O + H+ + (2E)-Decenoyl-[acp]  (cytosol)
   Genes: gvh:HMPREF9231_0305

24. Fatty-Acid Synthase (rxn31323_c), EC 2.3.1.85, 2.3.1.86, 4.2.1.58
   (R)-3-Hydroxyoctanoyl-[acyl-carrier protein] ⇌ (2E)-Octenoyl-[acp] + H2O  (cytosol)
   Genes: gvh:HMPREF9231_0305

25. Trans Oct-2-Enoyl-[Acp] Reductase (rxn25746_c), EC 1.3.1.9, 2.3.1.86
   Octanoyl-ACP + NAD ⇌ NADH + H+ + (2E)-Octenoyl-[acp]  (cytosol)
   Genes: gvh:HMPREF9231_0305

26. Fatty-Acid Synthase (rxn31326_c), EC 2.3.1.85, 2.3.1.86, 4.2.1.59
   HMA ⇌ (2E)-Tetradecenoyl-[acp] + H2O  (cytosol)
   Genes: gvh:HMPREF9231_0305

27. C-acyltransferase(decarboxylating, oxoacyl- and enoyl-reducing) (rxn31275_c), EC 1.3.1.9, 2.3.1.86
   NAD + Myristoyl-ACP ⇌ NADH + 2 H+ + (2E)-Tetradecenoyl-[acp]  (cytosol)
   Genes: gvh:HMPREF9231_0305

28. 2enoyl-acp reductase (c16:0) (rxn31277_c), EC 1.3.1.9, 2.3.1.86
   NAD + hexadecanoyl-acp ⇌ (2E)-Hexadecenoyl-[acp] + NADH + H+  (cytosol)
   Genes: gvh:HMPREF9231_0305

29. Fatty-Acid Synthase (rxn31327_c), EC 2.3.1.85, 2.3.1.86, 4.2.1.61
   2 H+ + R-3-hydroxypalmitoyl-acyl-carrierprotein- ⇌ H2O + (2E)-Hexadecenoyl-[acp]  (cytosol)
   Genes: gvh:HMPREF9231_0305

30. Trans Hex-2-Enoyl-[Acp]-Reductase (rxn25745_c), EC 1.3.1.9, 2.3.1.86
   Hexanoyl-ACP + NAD ⇌ (2E)-Hexenoyl-[acp] + NADH + H+  (cytosol)
   Genes: gvh:HMPREF9231_0305

31. Fatty-Acid Synthase (rxn31322_c), EC 2.3.1.85, 2.3.1.86, 4.2.1.58
   D-3-Hydroxyhexanoyl-[acp] ⇌ H2O + (2E)-Hexenoyl-[acp]  (cytosol)
   Genes: gvh:HMPREF9231_0305

32. 2enoyl-acp reductase (c4:0) (rxn31253_c), EC 1.3.1.9, 2.3.1.86
   Butyryl-ACP + NAD ⇌ But-2-enoyl-[acyl-carrier protein] + NADH + 2 H+  (cytosol)
   Genes: gvh:HMPREF9231_0305

33. Crotonoyl-[Acyl-Carrier-Protein] Hydratase (rxn31321_c), EC 4.2.1.58
   (R)-3-Hydroxybutanoyl-[acyl-carrier protein] ⇌ H2O + But-2-enoyl-[acyl-carrier protein]  (cytosol)
   Genes: gvh:HMPREF9231_0305

34. ACCOACr (rxn38011_c), EC 6.4.1.2
   ATP + Acetyl-CoA + H2CO3 → ADP + Phosphate + H+ + Malonyl-CoA  (cytosol)
   Genes: gvh:HMPREF9231_0303

Genes: gvh:HMPREF9231_0305, gvh:HMPREF9231_0565, gvh:HMPREF9231_0620, gvh:HMPREF9231_0834, gvh:HMPREF9231_0766, gvh:HMPREF9231_0303